Tepidimicrobiaceae_MAG_08_testmultiplegenomes (TheMEMOLab/SalmonMicrobialGenomeAtlas_SMGA): Lipopolysaccharide biosynthesis
Organism: an organism or community that the file does not name
29 reactions.

1. 3-Deoxy-D-manno-octulosonate synthase (KDOS)
   D-Arabinose + Pyruvate → 3-Deoxy-D-manno-2-octulosonate  (cytosol)

2. 3-deoxy-manno-octulosonate cytidylyltransferase (KDOCT2), EC 2.7.7.38
   CTP + 3-Deoxy-D-manno-2-octulosonate → CMP-3-deoxy-D-manno-octulosonate + Diphosphate  (cytosol)

3. 3-deoxy-D-manno-octulosonic acid transferase (CDOSKT)
   CMP-3-deoxy-D-manno-octulosonate + KDO-lipid IV(A) ⇌ CMP + proton + KDO(2)-lipid IV(A)  (cytosol)

4. Endotoxin Synthesis (lauroyl transferase) (EDTXS1), EC 2.3.1.241
   Dodecanoyl-ACP (n-C12:0ACP) + KDO(2)-lipid IV(A) → acyl carrier protein + KDO(2)-lipid IV(A) with laurate  (cytosol)

5. Endotoxin Synthesis (myristoyl transferase) (EDTXS2), EC 2.3.1.243
   KDO(2)-lipid IV(A) with laurate + Myristoyl-ACP (n-C14:0ACP) → acyl carrier protein + KDO(2)-lipid (A)  (cytosol)

6. heptosyltransferase I (LPS core synthesis) (HEPT1), EC 2.4
   ADP-L-glycero-D-manno-heptose + KDO(2)-lipid (A) → ADP + proton + heptosyl-kdo2-lipidA  (cytosol)

7. heptosyltransferase II (LPS core synthesis) (HEPT2), EC 2
   ADP-L-glycero-D-manno-heptose + heptosyl-kdo2-lipidA → ADP + proton + heptosyl-heptosyl-kdo2-lipidA  (cytosol)

8. LPS heptose kinase I (LPS core synthesis) (HEPK1)
   ATP + heptosyl-heptosyl-kdo2-lipidA → ADP + proton + phospho-heptosyl-heptosyl-kdo2-lipidA  (cytosol)

9. heptosyltransferase III (LPS core synthesis) (HEPT3)
   ADP-L-glycero-D-manno-heptose + phospho-heptosyl-heptosyl-kdo2-lipidA → ADP + proton + heptosyl-phospho-heptosyl-heptosyl-kdo2-lipidA  (cytosol)

10. LPS heptose kinase II (LPS core synthesis) (HEPK2)
   ATP + heptosyl-phospho-heptosyl-heptosyl-kdo2-lipidA → ADP + proton + phospho-heptosyl-phospho-heptosyl-heptosyl-kdo2-lipidA  (cytosol)

11. 3-deoxy-D-manno-octulosonic acid transferase III (LPS core biosynthesis) (MOAT3C)
   CMP-3-deoxy-D-manno-octulosonate + phospho-heptosyl-phospho-heptosyl-heptosyl-kdo2-lipidA → CMP + proton + kdo-phospho-heptosyl-phospho-heptosyl-heptosyl-kdo2-lipidA  (cytosol)

12. rhamnosyltransferase I (LPS core biosynthesis) (RHAT1)
   dTDP-L-rhamnose + kdo-phospho-heptosyl-phospho-heptosyl-heptosyl-kdo2-lipidA → dTDP + proton + inner core oligosaccharide lipid A (E coli)  (cytosol)

13. glucosyltransferase I (LPS core synthesis) (GLCTR1)
   inner core oligosaccharide lipid A (E coli) + UDPglucose → glucosyl-inner core oligosaccharide lipid A + proton + UDP  (cytosol)

14. galactosyltransferase I (LPS core synthesis) (GALT1)
   glucosyl-inner core oligosaccharide lipid A + UDPglucose → galactosyl-glucosyl-inner core oligosaccharide lipid A + proton + UDP  (cytosol)

15. glucosyltransferase II (LPS core synthesis) (GLCTR2)
   galactosyl-glucosyl-inner core oligosaccharide lipid A + UDPglucose → glucosyl-galactosyl-glucosyl-inner core oligosaccharide lipid A + proton + UDP  (cytosol)

16. glucosyltransferase III (LPS core synthesis) (GLCTR3)
   glucosyl-galactosyl-glucosyl-inner core oligosaccharide lipid A + UDPglucose → glucosyl-glucosyl-galactosyl-glucosyl-inner core oligosaccharide lipid A + proton + UDP  (cytosol)

17. heptosyltransferase IV (LPS core synthesis) (HEPT4), EC 2.4.1.56
   ADP-L-glycero-D-manno-heptose + glucosyl-glucosyl-galactosyl-glucosyl-inner core oligosaccharide lipid A → ADP + core oligosaccharide lipid A + proton  (cytosol)

18. 3-deoxy-D-manno-octulosonic acid transferase (MOAT), EC 2.4.99.12
   CMP-3-deoxy-D-manno-octulosonate + 2,3,23-Tetrakis(beta-hydroxymyristoyl)-D-glucosaminyl-1,6-beta-D-glucosamine 1,4-bisphosphate → CMP + proton + KDO-lipid IV(A)  (cytosol)

19. sedoheptulose 7-phosphate isomerase (reversible) (S7PIr)
   Sedoheptulose 7-phosphate ⇌ D-Glycero-D-manno-heptose 7-phosphate  (cytosol)

20. D-glycero-D-manno-heptose 7-phosphate kinase (GMHEPK)
   ATP + D-Glycero-D-manno-heptose 7-phosphate → ADP + D-Glycero-D-manno-heptose 1,7-bisphosphate + proton  (cytosol)

21. D-glycero-D-manno-heptose 1,7-bisphosphate phosphatase (GMHEPPA)
   D-Glycero-D-manno-heptose 1,7-bisphosphate + Water → D-Glycero-D-manno-heptose 1-phosphate + hydrogenphosphate  (cytosol)

22. D-glycero-D-manno-hepose 1-phosphate adenyltransferase (GMHEPAT), EC 2.7.7.70
   ATP + D-Glycero-D-manno-heptose 1-phosphate + proton → ADP-D-glycero-D-manno-heptose + Diphosphate  (cytosol)

23. ADP-D-glycero-D-manno-heptose epimerase (AGMHE), EC 5.1.3.20
   ADP-D-glycero-D-manno-heptose → ADP-L-glycero-D-manno-heptose  (cytosol)

24. dTDP-4-dehydrorhamnose reductase, reversible (TDPDRRr)
   dTDP-4-dehydro-6-deoxy-L-mannose(2-) + proton + Nicotinamide adenine dinucleotide phosphate - reduced ⇌ dTDP-L-rhamnose + Nicotinamide adenine dinucleotide phosphate  (cytosol)

25. UDP-3-O-acetylglucosamine deacetylase (UHGADA), EC 3.5.1.108
   Water + UDP-3-O-(3-hydroxytetradecanoyl)-N-acetylglucosamine → Acetate + UDP-3-O-(3-hydroxytetradecanoyl)-D-glucosamine  (cytosol)

26. UDP-3-O-(3-hydroxymyristoyl)glucosamine acyltransferase (U23GAAT), EC 2.3.1.191
   (R)-3-Hydroxytetradecanoyl-[acyl-carrier protein] + UDP-3-O-(3-hydroxytetradecanoyl)-D-glucosamine → acyl carrier protein + proton + UDP-2,3-bis(3-hydroxytetradecanoyl)glucosamine  (cytosol)

27. Lipid A disaccaride synthase (LPADSS), EC 2.4.1.182
   2,3-Bis(3-hydroxytetradecanoyl)-beta-D-glucosaminyl 1-phosphate + UDP-2,3-bis(3-hydroxytetradecanoyl)glucosamine → proton + Lipid A Disaccharide + UDP  (cytosol)

28. Tetraacyldisaccharide 4kinase (TDSK), EC 2.7.1.130
   ATP + Lipid A Disaccharide → ADP + proton + 2,3,23-Tetrakis(beta-hydroxymyristoyl)-D-glucosaminyl-1,6-beta-D-glucosamine 1,4-bisphosphate  (cytosol)

29. UDP-sugar hydrolase (USHD), EC 3.6.1.54
   Water + UDP-2,3-bis(3-hydroxytetradecanoyl)glucosamine → 2 proton + 2,3-Bis(3-hydroxytetradecanoyl)-beta-D-glucosaminyl 1-phosphate + UMP  (cytosol)